Odoribacter_splanchnicus_1651_6_DSM_20712 (TobyL98/RP2_gutFBA): Glycerophospholipid metabolism
Organism: Odoribacter splanchnicus
137 reactions and 18 genes.

reaction | equation | compartment | EC | gene rule | PMID
AIHPDCOATA: 14-methyl-hexa-decanoyl-ACP[acyl-carrier-protein] transferase | CoA + 14-methyl-hexa-decanoyl-ACP ⇌ acyl carrier protein + fa12coa,Anteiso-C17:0 CoA Anteisoheptadecanoyl-CoA | cytosol | - | 709991.5.peg.3750 or 709991.5.peg.3191 | -
2MBCOATA: 2-methylbutanoyl-CoA[acyl-carrier-protein] transferase | 2-methylbutanoyl-CoA(4-) + acyl carrier protein ⇌ CoA + 2-methylbutanoyl-ACP,2-methylbutyryl-ACP | cytosol | - | 709991.5.peg.3750 or 709991.5.peg.3191 | -
AIPDCOATA: 12-methyl-tetra-decanoyl-ACP[acyl-carrier-protein] transferase | CoA + 12-methyl-tetra-decanoyl-ACP ⇌ acyl carrier protein + fa4coa,Anteiso-C15:0 CoA Anteisopentadecanoyl-CoA | cytosol | - | 709991.5.peg.3750 or 709991.5.peg.3191 | -
IBCOATA: 2-methylpropionyl-CoA[acyl-carrier-protein] transferase | acyl carrier protein + isobutyryl-CoA(4-) ⇌ CoA + 2-methylpropionyl-ACP,isobutyryl-ACP | cytosol | - | 709991.5.peg.3750 or 709991.5.peg.3191 | -
IHDCOATA: 14-methyl-pentadecanoyl-ACP[acyl-carrier-protein] transferase | CoA + 14-methyl-pentadecanoyl-ACP ⇌ acyl carrier protein + fa6coa,Iso-C16:0 CoA Isohexadecanoyl-CoA | cytosol | - | 709991.5.peg.3750 or 709991.5.peg.3191 | -
IHPDCOATA: 15-methyl-hexa-decanoyl-ACP[acyl-carrier-protein] transferase | CoA + 15-methyl-hexa-decanoyl-ACP ⇌ acyl carrier protein + fa11coa, Iso-C17:0 CoA Isoheptadecanoyl-CoA | cytosol | - | 709991.5.peg.3750 or 709991.5.peg.3191 | -
IPDCOATA: 13-methyl-tetra-decanoyl-ACP[acyl-carrier-protein] transferase | CoA + 13-methyl-tetra-decanoyl-ACP ⇌ acyl carrier protein + fa3coa,Iso-C15:0 CoA Isopentadecanoyl-CoA | cytosol | - | 709991.5.peg.3750 or 709991.5.peg.3191 | -
ITDCOATA: 12-methyl-tridecanoyl-ACP[acyl-carrier-protein] transferase | CoA + 12-methyl-tridecanoyl-ACP ⇌ acyl carrier protein + fa1coa,Iso-C14:0 CoA Isotetradecanoyl-CoA | cytosol | - | 709991.5.peg.3750 or 709991.5.peg.3191 | -
IVCOATA: 3-methylbutanoyl-CoA[acyl-carrier-protein] transferase | acyl carrier protein + Isovaleryl-CoA ⇌ CoA + 3-methylbutanoyl-ACP,isovaleryl-ACP | cytosol | - | 709991.5.peg.3750 or 709991.5.peg.3191 | -
PMTCOATA: hexadecanoyl-ACP[acyl-carrier-protein] transferase | CoA + Palmitoyl-ACP (n-C16:0ACP) ⇌ acyl carrier protein + Palmitoyl-CoA (n-C16:0CoA) | cytosol | - | 709991.5.peg.3750 or 709991.5.peg.3191 | -
STCOATA: stearyl-ACP[acyl-carrier-protein] transferase | CoA + Octadecanoyl-ACP (n-C18:0ACP) ⇌ acyl carrier protein + Stearoyl-CoA (n-C18:0CoA) | cytosol | - | 709991.5.peg.3750 or 709991.5.peg.3191 | -
TDCOATA: tetradecanoyl-ACP[acyl-carrier-protein] transferase | CoA + Myristoyl-ACP (n-C14:0ACP) ⇌ acyl carrier protein + Tetradecanoyl-CoA (n-C14:0CoA) | cytosol | - | 709991.5.peg.3750 or 709991.5.peg.3191 | -
ACOAAGPATI17: isoheptadecanoyl-1-acylglycerol-3-phosphate O-acyltransferase | fa11coa, Iso-C17:0 CoA Isoheptadecanoyl-CoA + 1-isoheptadecanoyl-sn-glycerol 3-phosphate (15-methyl-hexadecanoyl, iso-C17) → CoA + 1,2-diisoheptadecanoyl-sn-glycerol 3-phosphate (15-methyl-hexadecanoyl, iso-C17) | cytosol | - | - | -
DASYNI17: isoheptadecanoyl-phosphatidate cytidylyltransferase | H+ + 1,2-diisoheptadecanoyl-sn-glycerol 3-phosphate (15-methyl-hexadecanoyl, iso-C17) + CTP → Diphosphate + CDP-1,2-diisoheptadecanoylglycerol (15-methyl-hexadecanoyl, iso-C17) | cytosol | - | 709991.5.peg.517 | -
PGSAI17: isoheptadecanoyl-CDPdiacylglycerolsn-glycerol-3-phosphate 3-phosphatidyltransferase | CDP-1,2-diisoheptadecanoylglycerol (15-methyl-hexadecanoyl, iso-C17) + Glycerol 3-phosphate → H+ + CMP + Phosphatidylglycerophosphate (15-methyl-hexadecanoyl, iso-C17) | cytosol | - | - | -
PGPPI17: isoheptadecanoyl-Phosphatidylglycerophosphate phosphohydrolase | H2O + Phosphatidylglycerophosphate (15-methyl-hexadecanoyl, iso-C17) → phosphate + Phosphatidylglycerol (15-methyl-hexadecanoyl, iso-C17) | cytosol | - | - | -
CLPNSI17: isoheptadecanoyl-cardiolipin synthase | 2 Phosphatidylglycerol (15-methyl-hexadecanoyl, iso-C17) ⇌ Glycerol + cardiolipin (15-methyl-hexadecanoyl, iso-C17) | cytosol | - | 709991.5.peg.3524 | -
CLPNS140: myristoyl-cardiolipin synthase | 2 Phosphatidylglycerol (ditetradecanoyl, n-C14:0) ⇌ Glycerol + cardiolipin (tetratetradecanoyl, n-C14:0) | cytosol | - | 709991.5.peg.3524 | -
CLPNS160: palmitoyl-cardiolipin synthase | 2 Phosphatidylglycerol (dihexadecanoyl, n-C16:0) ⇌ Glycerol + cardiolipin (tetrahexadecanoyl, n-C16:0) | cytosol | - | 709991.5.peg.3524 | -
CLPNS180: stearoyl-cardiolipin synthase | 2 Phosphatidylglycerol (dioctadecanoyl, n-C18:0) ⇌ Glycerol + cardiolipin (tetraoctadecanoyl, n-C18:0) | cytosol | - | 709991.5.peg.3524 | -
CLPNSAI15: anteisopentadecanoyl-cardiolipin synthase | 2 Phosphatidylglycerol (12-methyl-tetradecanoyl, anteiso-C15) ⇌ Glycerol + cardiolipin (12-methyl-tetradecanoyl, anteiso-C15) | cytosol | - | 709991.5.peg.3524 | -
CLPNSAI17: anteisoheptadecanoyl-cardiolipin synthase | 2 Phosphatidylglycerol (14-methyl-hexadecanoyl, anteiso-C17) ⇌ Glycerol + cardiolipin (14-methyl-hexadecanoyl, anteiso-C17) | cytosol | - | 709991.5.peg.3524 | -
CLPNSI14: isotetradecanoyl-cardiolipin synthase | 2 Phosphatidylglycerol (12-methyltridecanoyl, iso-C14) ⇌ Glycerol + cardiolipin (12-methyl-tridecanoyl, iso-C14) | cytosol | - | 709991.5.peg.3524 | -
CLPNSI15: isopentadecanoyl-cardiolipin synthase | 2 Phosphatidylglycerol (13-methyltetradecanoyl, iso-C15) ⇌ Glycerol + cardiolipin (13-methyl-tetradecanoyl, iso-C15) | cytosol | - | 709991.5.peg.3524 | -
CLPNSI16: isohexadecanoyl-cardiolipin synthase | 2 Phosphatidylglycerol (14-methylpentadecanoyl, iso-C16) ⇌ Glycerol + cardiolipin (14-methyl-pentadecanoyl, iso-C16) | cytosol | - | 709991.5.peg.3524 | -
GLYK: glycerol kinase | ATP + Glycerol → H+ + ADP + Glycerol 3-phosphate | cytosol | 2.7.1.30 | 709991.5.peg.3543 | -
G3PATAI17: anteisoheptadecanoyl-glycerol-3-phosphate O-acyltransferase | fa12coa,Anteiso-C17:0 CoA Anteisoheptadecanoyl-CoA + Glycerol 3-phosphate → CoA + 1-anteisoheptadecanoyl-sn-glycerol 3-phosphate (14-methyl-hexadecanoyl, anteiso-C17) | cytosol | - | - | -
ACOAAGPATAI17: anteisoheptadecanoyl-1-acylglycerol-3-phosphate O-acyltransferase | 1-anteisoheptadecanoyl-sn-glycerol 3-phosphate (14-methyl-hexadecanoyl, anteiso-C17) + fa12coa,Anteiso-C17:0 CoA Anteisoheptadecanoyl-CoA → CoA + 1,2-dianteisoheptadecanoyl-sn-glycerol 3-phosphate (14-methyl-hexadecanoyl, anteiso-C17) | cytosol | - | - | -
DASYNAI17: anteisoheptadecanoyl-phosphatidate cytidylyltransferase | H+ + 1,2-dianteisoheptadecanoyl-sn-glycerol 3-phosphate (14-methyl-hexadecanoyl, anteiso-C17) + CTP → Diphosphate + CDP-1,2-dianteisoheptadecanoylglycerol (14-methyl-hexadecanoyl, anteiso-C17) | cytosol | - | 709991.5.peg.517 | -
PGSAAI17: anteisoheptadecanoyl-CDPdiacylglycerolsn-glycerol-3-phosphate 3-phosphatidyltransferase | CDP-1,2-dianteisoheptadecanoylglycerol (14-methyl-hexadecanoyl, anteiso-C17) + Glycerol 3-phosphate → H+ + CMP + Phosphatidylglycerophosphate (14-methyl-hexadecanoyl, anteiso-C17) | cytosol | - | - | -
PGPPAI17: anteisoheptadecanoyl-Phosphatidylglycerophosphate phosphohydrolase | H2O + Phosphatidylglycerophosphate (14-methyl-hexadecanoyl, anteiso-C17) → phosphate + Phosphatidylglycerol (14-methyl-hexadecanoyl, anteiso-C17) | cytosol | - | - | -
PSSAAI17: anteisoheptadecanoyl-CDPdiacylglycerol-serine O-phosphatidyltransferase | CDP-1,2-dianteisoheptadecanoylglycerol (14-methyl-hexadecanoyl, anteiso-C17) + L-serine → H+ + CMP + Phosphatidylserine (14-methyl-hexadecanoyl, anteiso-C17) | cytosol | - | 709991.5.peg.3339 | -
PSDAI17: anteisoheptadecanoyl-phosphatidylserine decarboxylase | H+ + Phosphatidylserine (14-methyl-hexadecanoyl, anteiso-C17) → CO2 + Phosphatidylethanolamine (14-methyl-hexadecanoyl, anteiso-C17) | cytosol | - | 709991.5.peg.516 | -
G3PATI17: isoheptadecanoyl-glycerol-3-phosphate O-acyltransferase | fa11coa, Iso-C17:0 CoA Isoheptadecanoyl-CoA + Glycerol 3-phosphate → CoA + 1-isoheptadecanoyl-sn-glycerol 3-phosphate (15-methyl-hexadecanoyl, iso-C17) | cytosol | - | - | -
G3PD1: glycerol-3-phosphate dehydrogenase (NAD) | NAD+ + Glycerol 3-phosphate ⇌ H+ + NADH + Dihydroxyacetone phosphate | cytosol | 1.1.1.8, 1.1.1.94 | 709991.5.peg.1779 | -
ALKP: alkaline phosphatase | H2O + Dihydroxyacetone phosphate → phosphate + glycerone | cytosol | 3.1.3, 3.1.3.1, 3.1.3.2 | 709991.5.peg.204 or 709991.5.peg.1757 or 709991.5.peg.2723 | -
G3PD2: glycerol-3-phosphate dehydrogenase (NADP) | NADP+ + Glycerol 3-phosphate ⇌ H+ + NADPH + Dihydroxyacetone phosphate | cytosol | 1.1.1.94 | 709991.5.peg.1779 | -
G3PD5: glycerol-3-phosphate dehydrogenase (ubiquinone-8) | Ubiquinone-8 + Glycerol 3-phosphate → Dihydroxyacetone phosphate + Ubiquinol-8 | cytosol | - | 709991.5.peg.3549 and 709991.5.peg.3548 | -
G3PD6: glycerol-3-phosphate dehydrogenase (menaquinone-8) | Menaquinone 8 + Glycerol 3-phosphate → Dihydroxyacetone phosphate + Menaquinol 8 | cytosol | - | 709991.5.peg.3549 and 709991.5.peg.3548 | -
G3PD7: glycerol-3-phosphate dehydrogenase (demethylmenaquinone-8) | 2-Demethylmenaquinone 8 + Glycerol 3-phosphate → Dihydroxyacetone phosphate + 2-Demethylmenaquinol 8 | cytosol | 1.1.99.5 | 709991.5.peg.3549 and 709991.5.peg.3548 | -
G3PD8i: glycerol 3 phosphate dehydrogenase FAD irreversible | FAD + Glycerol 3-phosphate → Dihydroxyacetone phosphate + FADH2 | cytosol | - | 709991.5.peg.3548 or 709991.5.peg.3549 | -
PGSA180: Phosphatidylglycerol synthase (n-C18:0) | CDP-1,2-dioctadecanoylglycerol + Glycerol 3-phosphate → H+ + CMP + Phosphatidylglycerophosphate (dioctadecanoyl, n-C18:0) | cytosol | 2.7.8.5 | - | -
PGPP180: phosphatidylglycerol phosphate phosphatase (n-C18:0) | H2O + Phosphatidylglycerophosphate (dioctadecanoyl, n-C18:0) → phosphate + Phosphatidylglycerol (dioctadecanoyl, n-C18:0) | cytosol | 3.1.3.27 | - | -
PLIPA1G180: Phospholipase A1 (phosphatidylglycerol, n-C18:0) | H2O + Phosphatidylglycerol (dioctadecanoyl, n-C18:0) → H+ + octadecanoate (n-C18:0) + 2-Acyl-sn-glycero-3-phosphoglycerol (n-C18:0) | cytosol | - | 709991.5.peg.404 | -
PLIPA1E180rev: Phospholipase A1 (phosphatidylethanolamine, n-C18:0), reversed | H+ + octadecanoate (n-C18:0) + 2-Acyl-sn-glycero-3-phosphoethanolamine (n-C18:0) → H2O + phosphatidylethanolamine (dioctadecanoyl, n-C18:0) | cytosol | - | 709991.5.peg.404 | -
PLIPA2E180: Phospholipase A2 (phosphatidylethanolamine, n-C18:0) | H2O + phosphatidylethanolamine (dioctadecanoyl, n-C18:0) → H+ + octadecanoate (n-C18:0) + 1-Acyl-sn-glycero-3-phosphoethanolamine (n-C18:0) | cytosol | - | 709991.5.peg.404 | -
PLIPA2G180: Phospholipase A2 (phosphatidylglycerol, n-C18:0) | H2O + Phosphatidylglycerol (dioctadecanoyl, n-C18:0) → H+ + octadecanoate (n-C18:0) + 1-Acyl-sn-glycero-3-phosphoglycerol (n-C18:0) | cytosol | - | 709991.5.peg.404 | -
PSSAI17: isoheptadecanoyl-CDPdiacylglycerol-serine O-phosphatidyltransferase | CDP-1,2-diisoheptadecanoylglycerol (15-methyl-hexadecanoyl, iso-C17) + L-serine → H+ + CMP + Phosphatidylserine (15-methyl-hexadecanoyl, iso-C17) | cytosol | - | 709991.5.peg.3339 | -
PSDI17: isoheptadecanoyl-phosphatidylserine decarboxylase | H+ + Phosphatidylserine (15-methyl-hexadecanoyl, iso-C17) → CO2 + Phosphatidylethanolamine (15-methyl-hexadecanoyl, iso-C17) | cytosol | - | 709991.5.peg.516 | -
APAT: apolipoprotein N acyl transferase | H2O + 2,3,4,5-Tetrahydrodipicolinate + Acetyl-CoA ⇌ CoA + N Acetyl L 2 amino 6 oxopimelate | cytosol | - | 709991.5.peg.997 | -
DAGK120: diacylglycerol kinase (n-C12:0) | ATP + 1,2-Diacyl-sn-glycerol (didodecanoyl, n-C12:0) → H+ + ADP + 1,2-didodecanoyl-sn-glycerol 3-phosphate | cytosol | - | 709991.5.peg.1667 | -
DASYN120: CDP-diacylglycerol synthetase (n-C12:0) | H+ + CTP + 1,2-didodecanoyl-sn-glycerol 3-phosphate → Diphosphate + CDP-1,2-didodecanoylglycerol | cytosol | 2.7.7.41 | 709991.5.peg.517 | -
PSSA120: Phosphatidylserine syntase (n-C12:0) | CDP-1,2-didodecanoylglycerol + L-serine → H+ + CMP + phosphatidylserine (didodecanoyl, n-C12:0) | cytosol | 2.7.8.8 | 709991.5.peg.3339 | -
PSD120: Phosphatidylserine decarboxylase (n-C12:0) | H+ + phosphatidylserine (didodecanoyl, n-C12:0) → CO2 + phosphatidylethanolamine (didodecanoyl, n-C12:0) | cytosol | 4.1.1.65 | 709991.5.peg.516 | -
PLIPA1E120: Phospholipase A1 (phosphatidylethanolamine, n-C12:0) | H2O + phosphatidylethanolamine (didodecanoyl, n-C12:0) → H+ + laurate + 2-Acyl-sn-glycero-3-phosphoethanolamine (n-C12:0) | cytosol | - | 709991.5.peg.404 | -
PLIPA2E120: Phospholipase A2 (phosphatidylethanolamine, n-C12:0) | H2O + phosphatidylethanolamine (didodecanoyl, n-C12:0) → H+ + laurate + 1-Acyl-sn-glycero-3-phosphoethanolamine (n-C12:0) | cytosol | - | 709991.5.peg.404 | -
PLIPA1A120: Phospholipase A1 (phosphatidate, n-C12:0) | H2O + 1,2-didodecanoyl-sn-glycerol 3-phosphate → 2-dodecanoyl-sn-glycerol 3-phosphate + laurate | cytosol | - | 709991.5.peg.404 | -
PLIPA2A120: Phospholipase A2 (phosphatidate, n-C12:0) | H2O + 1,2-didodecanoyl-sn-glycerol 3-phosphate → H+ + laurate + 1-acyl-sn-glycerol 3-phosphate(2-) | cytosol | - | 709991.5.peg.404 | -
DAGK140: diacylglycerol kinase (n-C14:0) | ATP + 1,2-Diacyl-sn-glycerol (ditetradecanoyl, n-C14:0) → H+ + ADP + 1,2-ditetradecanoyl-sn-glycerol 3-phosphate | cytosol | - | 709991.5.peg.1667 | -
DASYN140: CDP-diacylglycerol synthetase (n-C14:0) | H+ + CTP + 1,2-ditetradecanoyl-sn-glycerol 3-phosphate → Diphosphate + CDP-1,2-ditetradecanoylglycerol | cytosol | 2.7.7.41 | 709991.5.peg.517 | -
PSSA140: Phosphatidylserine syntase (n-C14:0) | CDP-1,2-ditetradecanoylglycerol + L-serine → H+ + CMP + phosphatidylserine (ditetradecanoyl, n-C14:0) | cytosol | - | 709991.5.peg.3339 | -
PSD140: Phosphatidylserine decarboxylase (n-C14:0) | H+ + phosphatidylserine (ditetradecanoyl, n-C14:0) → CO2 + phosphatidylethanolamine (ditetradecanoyl, n-C14:0) | cytosol | - | 709991.5.peg.516 | -
PLIPA1E140: Phospholipase A1 (phosphatidylethanolamine, n-C14:0) | H2O + phosphatidylethanolamine (ditetradecanoyl, n-C14:0) → H+ + tetradecanoate (n-C14:0) + 2-Acyl-sn-glycero-3-phosphoethanolamine (n-C14:0) | cytosol | - | 709991.5.peg.404 | -
PLIPA2E140: Phospholipase A2 (phosphatidylethanolamine, n-C14:0) | H2O + phosphatidylethanolamine (ditetradecanoyl, n-C14:0) → H+ + tetradecanoate (n-C14:0) + 1-Acyl-sn-glycero-3-phosphoethanolamine (n-C14:0) | cytosol | - | 709991.5.peg.404 | -
PLIPA1A140: Phospholipase A1 (phosphatidate, n-C14:0) | H2O + 1,2-ditetradecanoyl-sn-glycerol 3-phosphate → tetradecanoate (n-C14:0) + 2-tetradecanoyl-sn-glycerol 3-phosphate | cytosol | - | 709991.5.peg.404 | -
PLIPA2A140: Phospholipase A2 (phosphatidate, n-C14:0) | H2O + 1,2-ditetradecanoyl-sn-glycerol 3-phosphate → H+ + tetradecanoate (n-C14:0) + 1-tetradecanoyl-sn-glycerol 3-phosphate | cytosol | - | 709991.5.peg.404 | -
DAGK141: diacylglycerol kinase (n-C14:1) | ATP + 1,2-Diacyl-sn-glycerol (ditetradec-7-enoyl, n-C14:1) → H+ + ADP + 1,2-ditetradec-7-enoyl-sn-glycerol 3-phosphate | cytosol | - | 709991.5.peg.1667 | -
DASYN141: CDP-diacylglycerol synthetase (n-C14:1) | H+ + CTP + 1,2-ditetradec-7-enoyl-sn-glycerol 3-phosphate → Diphosphate + CDP-1,2-ditetradec-7-enoylglycerol | cytosol | 2.7.7.41 | 709991.5.peg.517 | -
PSSA141: Phosphatidylserine syntase (n-C14:1) | CDP-1,2-ditetradec-7-enoylglycerol + L-serine → H+ + CMP + phosphatidylserine (ditetradec-7-enoyl, n-C14:1) | cytosol | - | 709991.5.peg.3339 | -
PSD141: Phosphatidylserine decarboxylase (n-C14:1) | H+ + phosphatidylserine (ditetradec-7-enoyl, n-C14:1) → CO2 + phosphatidylethanolamine (ditetradec-7-enoyl, n-C14:1) | cytosol | - | 709991.5.peg.516 | -
PLIPA1E141: Phospholipase A1 (phosphatidylethanolamine, n-C14:1) | H2O + phosphatidylethanolamine (ditetradec-7-enoyl, n-C14:1) → H+ + tetradecenoate (n-C14:1) + 2-Acyl-sn-glycero-3-phosphoethanolamine (n-C14:1) | cytosol | - | 709991.5.peg.404 | -
PLIPA2E141: Phospholipase A2 (phosphatidylethanolamine, n-C14:1) | H2O + phosphatidylethanolamine (ditetradec-7-enoyl, n-C14:1) → H+ + tetradecenoate (n-C14:1) + 1-Acyl-sn-glycero-3-phosphoethanolamine (n-C14:1) | cytosol | - | 709991.5.peg.404 | -
PLIPA1A141: Phospholipase A1 (phosphatidate, n-C14:1) | H2O + 1,2-ditetradec-7-enoyl-sn-glycerol 3-phosphate → 2-tetradec-7-enoyl-sn-glycerol 3-phosphate + tetradecenoate (n-C14:1) | cytosol | - | 709991.5.peg.404 | -
PLIPA2A141: Phospholipase A2 (phosphatidate, n-C14:1) | H2O + 1,2-ditetradec-7-enoyl-sn-glycerol 3-phosphate → H+ + tetradecenoate (n-C14:1) + 1-tetradec-7-enoyl-sn-glycerol 3-phosphate | cytosol | - | 709991.5.peg.404 | -
DAGK160: diacylglycerol kinase (n-C16:0) | ATP + 1,2-Diacyl-sn-glycerol (dihexadecanoyl, n-C16:0) → H+ + ADP + 1,2-dihexadecanoyl-sn-glycerol 3-phosphate | cytosol | 2.7.1.107 | 709991.5.peg.1667 | -
DASYN160: CDP-diacylglycerol synthetase (n-C16:0) | H+ + CTP + 1,2-dihexadecanoyl-sn-glycerol 3-phosphate → Diphosphate + CDP-1,2-dihexadecanoylglycerol | cytosol | 2.7.7.41 | 709991.5.peg.517 | -
PSSA160: Phosphatidylserine syntase (n-C16:0) | CDP-1,2-dihexadecanoylglycerol + L-serine → H+ + CMP + phosphatidylserine (dihexadecanoyl, n-C16:0) | cytosol | 2.7.8.8 | 709991.5.peg.3339 | -
PSD160: Phosphatidylserine decarboxylase (n-C16:0) | H+ + phosphatidylserine (dihexadecanoyl, n-C16:0) → CO2 + phosphatidylethanolamine (dihexadecanoyl, n-C16:0) | cytosol | 4.1.1.65 | 709991.5.peg.516 | -
PLIPA1E160: Phospholipase A1 (phosphatidylethanolamine, n-C16:0) | H2O + phosphatidylethanolamine (dihexadecanoyl, n-C16:0) → H+ + Hexadecanoate (n-C16:0) + 2-Acyl-sn-glycero-3-phosphoethanolamine (n-C16:0) | cytosol | 3.1.1.32 | 709991.5.peg.404 | -
PLIPA2E160: Phospholipase A2 (phosphatidylethanolamine, n-C16:0) | H2O + phosphatidylethanolamine (dihexadecanoyl, n-C16:0) → H+ + Hexadecanoate (n-C16:0) + 1-Acyl-sn-glycero-3-phosphoethanolamine (n-C16:0) | cytosol | - | 709991.5.peg.404 | -
PLIPA1A160: Phospholipase A1 (phosphatidate, n-C16:0) | H2O + 1,2-dihexadecanoyl-sn-glycerol 3-phosphate → Hexadecanoate (n-C16:0) + 2-hexadecanoyl-sn-glycerol 3-phosphate | cytosol | - | 709991.5.peg.404 | -
PLIPA2A160: Phospholipase A2 (phosphatidate, n-C16:0) | H2O + 1,2-dihexadecanoyl-sn-glycerol 3-phosphate → H+ + Hexadecanoate (n-C16:0) + 1-hexadecanoyl-sn-glycerol 3-phosphate | cytosol | - | 709991.5.peg.404 | -
DAGK161: diacylglycerol kinase (n-C16:1) | ATP + 1,2-Diacyl-sn-glycerol (dihexadec-9-enoyl, n-C16:1) → H+ + ADP + 1,2-dihexadec-9-enoyl-sn-glycerol 3-phosphate | cytosol | - | 709991.5.peg.1667 | -
DASYN161: CDP-diacylglycerol synthetase (n-C16:1) | H+ + CTP + 1,2-dihexadec-9-enoyl-sn-glycerol 3-phosphate → Diphosphate + CDP-1,2-dihexadec-9-enoylglycerol | cytosol | 2.7.7.41 | 709991.5.peg.517 | -
PSSA161: Phosphatidylserine syntase (n-C16:1) | CDP-1,2-dihexadec-9-enoylglycerol + L-serine → H+ + CMP + phosphatidylserine (dihexadec-9-enoyl, n-C16:1) | cytosol | 2.7.8.8 | 709991.5.peg.3339 | -
PSD161: Phosphatidylserine decarboxylase (n-C16:1) | H+ + phosphatidylserine (dihexadec-9-enoyl, n-C16:1) → CO2 + phosphatidylethanolamine (dihexadec-9enoyl, n-C16:1) | cytosol | 4.1.1.65 | 709991.5.peg.516 | -
PLIPA1E161: Phospholipase A1 (phosphatidylethanolamine, n-C16:1) | H2O + phosphatidylethanolamine (dihexadec-9enoyl, n-C16:1) → H+ + Hexadecenoate (n-C16:1) + 2-Acyl-sn-glycero-3-phosphoethanolamine (n-C16:1) | cytosol | - | 709991.5.peg.404 | -
PLIPA2E161: Phospholipase A2 (phosphatidylethanolamine, n-C16:1) | H2O + phosphatidylethanolamine (dihexadec-9enoyl, n-C16:1) → H+ + Hexadecenoate (n-C16:1) + 1-Acyl-sn-glycero-3-phosphoethanolamine (n-C16:1) | cytosol | - | 709991.5.peg.404 | -
PLIPA1A161: Phospholipase A1 (phosphatidate, n-C16:1) | H2O + 1,2-dihexadec-9-enoyl-sn-glycerol 3-phosphate → Hexadecenoate (n-C16:1) + 2-hexadec-9-enoyl-sn-glycerol 3-phosphate | cytosol | - | 709991.5.peg.404 | -
PLIPA2A161: Phospholipase A2 (phosphatidate, n-C16:1) | H2O + 1,2-dihexadec-9-enoyl-sn-glycerol 3-phosphate → H+ + Hexadecenoate (n-C16:1) + 1-hexadec-9-enoyl-sn-glycerol 3-phosphate | cytosol | - | 709991.5.peg.404 | -
DAGK180: diacylglycerol kinase (n-C18:0) | 1,2-Diacyl-sn-glycerol (dioctadecanoyl, n-C18:0) + ATP → H+ + ADP + 1,2-dioctadecanoyl-sn-glycerol 3-phosphate | cytosol | - | 709991.5.peg.1667 | -
DASYN180: CDP-diacylglycerol synthetase (n-C18:0) | H+ + CTP + 1,2-dioctadecanoyl-sn-glycerol 3-phosphate → Diphosphate + CDP-1,2-dioctadecanoylglycerol | cytosol | 2.7.7.41 | 709991.5.peg.517 | -
PSSA180: Phosphatidylserine syntase (n-C18:0) | CDP-1,2-dioctadecanoylglycerol + L-serine → H+ + CMP + phosphatidylserine (dioctadecanoyl, n-C18:0) | cytosol | 2.7.8.8 | 709991.5.peg.3339 | -
PSD180: Phosphatidylserine decarboxylase (n-C18:0) | H+ + phosphatidylserine (dioctadecanoyl, n-C18:0) → CO2 + phosphatidylethanolamine (dioctadecanoyl, n-C18:0) | cytosol | 4.1.1.65 | 709991.5.peg.516 | -
PLIPA1A180: Phospholipase A1 (phosphatidate, n-C18:0) | H2O + 1,2-dioctadecanoyl-sn-glycerol 3-phosphate → octadecanoate (n-C18:0) + 2-octadecanoyl-sn-glycerol 3-phosphate | cytosol | - | 709991.5.peg.404 | -
PLIPA2A180: Phospholipase A2 (phosphatidate, n-C18:0) | H2O + 1,2-dioctadecanoyl-sn-glycerol 3-phosphate → H+ + octadecanoate (n-C18:0) + 1-octadecanoyl-sn-glycerol 3-phosphate | cytosol | - | 709991.5.peg.404 | -
DAGK181: diacylglycerol kinase (n-C18:1) | ATP + 1,2-Diacyl-sn-glycerol (dioctadec-11-enoyl, n-C18:1) → H+ + ADP + 1,2-dioctadec-11-enoyl-sn-glycerol 3-phosphate | cytosol | - | 709991.5.peg.1667 | -
DASYN181: CDP-diacylglycerol synthetase (n-C18:1) | H+ + CTP + 1,2-dioctadec-11-enoyl-sn-glycerol 3-phosphate → Diphosphate + CDP-1,2-dioctadec-11-enoylglycerol | cytosol | 2.7.7.41 | 709991.5.peg.517 | -
PSSA181: Phosphatidylserine syntase (n-C18:1) | CDP-1,2-dioctadec-11-enoylglycerol + L-serine → H+ + CMP + phosphatidylserine (dioctadec-11-enoyl, n-C18:1) | cytosol | 2.7.8.8 | 709991.5.peg.3339 | -
PSD181: Phosphatidylserine decarboxylase (n-C18:1) | H+ + phosphatidylserine (dioctadec-11-enoyl, n-C18:1) → CO2 + phosphatidylethanolamine (dioctadec-11-enoyl, n-C18:1) | cytosol | 4.1.1.65 | 709991.5.peg.516 | -
PLIPA1E181: Phospholipase A1 (phosphatidylethanolamine, n-C18:1) | H2O + phosphatidylethanolamine (dioctadec-11-enoyl, n-C18:1) → H+ + octadecenoate (n-C18:1) + 2-Acyl-sn-glycero-3-phosphoethanolamine (n-C18:1) | cytosol | - | 709991.5.peg.404 | -
PLIPA2E181: Phospholipase A2 (phosphatidylethanolamine, n-C18:1) | H2O + phosphatidylethanolamine (dioctadec-11-enoyl, n-C18:1) → H+ + octadecenoate (n-C18:1) + 1-Acyl-sn-glycero-3-phosphoethanolamine (n-C18:1) | cytosol | - | 709991.5.peg.404 | -
PLIPA1A181: Phospholipase A1 (phosphatidate, n-C18:1) | H2O + 1,2-dioctadec-11-enoyl-sn-glycerol 3-phosphate → octadecenoate (n-C18:1) + 2-octadec-11-enoyl-sn-glycerol 3-phosphate | cytosol | - | 709991.5.peg.404 | -
PLIPA2A181: Phospholipase A2 (phosphatidate, n-C18:1) | H2O + 1,2-dioctadec-11-enoyl-sn-glycerol 3-phosphate → H+ + octadecenoate (n-C18:1) + 1-octadec-11-enoyl-sn-glycerol 3-phosphate | cytosol | - | 709991.5.peg.404 | -
GPDDA1: Glycerophosphodiester phosphodiesterase (Glycerophosphocholine) | H2O + sn-Glycero-3-phosphocholine → H+ + Glycerol 3-phosphate + Choline | cytosol | 3.1.4.2, 3.1.4.46 | 709991.5.peg.3557 or 709991.5.peg.1247 | -
GPDDA2: Glycerophosphodiester phosphodiesterase (Glycerophosphoethanolamine) | H2O + sn-Glycero-3-phosphoethanolamine → H+ + Glycerol 3-phosphate + Ethanolamine | cytosol | 3.1.4.2, 3.1.4.46 | 709991.5.peg.3557 or 709991.5.peg.1247 | -
GPDDA4: Glycerophosphodiester phosphodiesterase (Glycerophosphoglycerol) | H2O + Glycerophosphoglycerol → H+ + Glycerol + Glycerol 3-phosphate | cytosol | 3.1.4.46 | 709991.5.peg.3557 or 709991.5.peg.1247 | -
IAHDGK: anteisoheptadecanoyl-Diacylglycerol kinase | ATP + 1,2-Dianteisoheptadecanoyl-sn-glycerol → H+ + ADP + 1,2-dianteisoheptadecanoyl-sn-glycerol 3-phosphate (14-methyl-hexadecanoyl, anteiso-C17) | cytosol | - | 709991.5.peg.1667 | -
IAPDGK: anteisopentadecanoyl-Diacylglycerol kinase | ATP + 1,2-Dianteisopentadecanoyl-sn-glycerol → H+ + ADP + 1,2-dianteisopentadecanoyl-sn-glycerol 3-phosphate (12-methyl-tetradecanoyl, anteiso-C15) | cytosol | - | 709991.5.peg.1667 | -
DASYNAI15: anteisopentadecanoyl-phosphatidate cytidylyltransferase | H+ + CTP + 1,2-dianteisopentadecanoyl-sn-glycerol 3-phosphate (12-methyl-tetradecanoyl, anteiso-C15) → Diphosphate + CDP-1,2-dianteisopentadecanoylglycerol (12-methyl-tetradecanoyl, anteiso-C15) | cytosol | - | 709991.5.peg.517 | -
PSSAAI15: anteisopentadecanoyl-CDPdiacylglycerol-serine O-phosphatidyltransferase | CDP-1,2-dianteisopentadecanoylglycerol (12-methyl-tetradecanoyl, anteiso-C15) + L-serine → H+ + CMP + Phosphatidylserine (12-methyl-tetradecanoyl, anteiso-C15) | cytosol | - | 709991.5.peg.3339 | -
PSDAI15: anteisopentadecanoyl-phosphatidylserine decarboxylase | H+ + Phosphatidylserine (12-methyl-tetradecanoyl, anteiso-C15) → CO2 + Phosphatidylethanolamine (12-methyl-tetradecanoyl, anteiso-C15) | cytosol | - | 709991.5.peg.516 | -
IHDGK: isoheptadecanoyl-Diacylglycerol kinase | ATP + 1,2-Diisoheptadecanoyl-sn-glycerol → H+ + ADP + 1,2-diisoheptadecanoyl-sn-glycerol 3-phosphate (15-methyl-hexadecanoyl, iso-C17) | cytosol | - | 709991.5.peg.1667 | -
IHXDGK: isohexadecanoyl-Diacylglycerol kinase | ATP + 1,2-Diisohexadecanoyl-sn-glycerol → H+ + ADP + 1,2-diisohexadecanoyl-sn-glycerol 3-phosphate (14-methyl-pentadecanoyl, iso-C16) | cytosol | - | 709991.5.peg.1667 | -
DASYNI16: isohexadecanoyl-phosphatidate cytidylyltransferase | H+ + CTP + 1,2-diisohexadecanoyl-sn-glycerol 3-phosphate (14-methyl-pentadecanoyl, iso-C16) → Diphosphate + CDP-1,2-diisohexadecanoylglycerol (14-methyl-pentadecanoyl, iso-C16) | cytosol | - | 709991.5.peg.517 | -
PSSAI16: isohexadecanoyl-CDPdiacylglycerol-serine O-phosphatidyltransferase | CDP-1,2-diisohexadecanoylglycerol (14-methyl-pentadecanoyl, iso-C16) + L-serine → H+ + CMP + Phosphatidylserine (14-methyl-pentadecanoyl, iso-C16) | cytosol | - | 709991.5.peg.3339 | -
PSDI16: isohexadecanoyl-phosphatidylserine decarboxylase | H+ + Phosphatidylserine (14-methyl-pentadecanoyl, iso-C16) → CO2 + Phosphatidylethanolamine (14-methyl-pentadecanoyl, iso-C16) | cytosol | - | 709991.5.peg.516 | -
IPDGK: isopentadecanoyl-Diacylglycerol kinase | ATP + 1,2-Diisopentadecanoyl-sn-glycerol → H+ + ADP + 1,2-diisopentadecanoyl-sn-glycerol 3-phosphate (13-methyl-tetradecanoyl, iso-C15) | cytosol | - | 709991.5.peg.1667 | -
DASYNI15: isopentadecanoyl-phosphatidate cytidylyltransferase | H+ + CTP + 1,2-diisopentadecanoyl-sn-glycerol 3-phosphate (13-methyl-tetradecanoyl, iso-C15) → Diphosphate + CDP-1,2-diisopentadecanoylglycerol (13-methyl-tetradecanoyl, iso-C15) | cytosol | - | 709991.5.peg.517 | -
PSSAI15: isopentadecanoyl-CDPdiacylglycerol-serine O-phosphatidyltransferase | CDP-1,2-diisopentadecanoylglycerol (13-methyl-tetradecanoyl, iso-C15) + L-serine → H+ + CMP + Phosphatidylserine (13-methyl-tetradecanoyl, iso-C15) | cytosol | - | 709991.5.peg.3339 | -
PSDI15: isopentadecanoyl-phosphatidylserine decarboxylase | H+ + Phosphatidylserine (13-methyl-tetradecanoyl, iso-C15) → CO2 + Phosphatidylethanolamine (13-methyl-tetradecanoyl, iso-C15) | cytosol | - | 709991.5.peg.516 | -
ITDGK: isotetradecanoyl-Diacylglycerol kinase | ATP + 1,2-Diisotetradecanoyl-sn-glycerol → H+ + ADP + 1,2-diisotetradecanoyl-sn-glycerol 3-phosphate (12-methyl-tridecanoyl, iso-C14) | cytosol | - | 709991.5.peg.1667 | -
DASYNI14: isotetradecanoyl-phosphatidate cytidylyltransferase | H+ + CTP + 1,2-diisotetradecanoyl-sn-glycerol 3-phosphate (12-methyl-tridecanoyl, iso-C14) → Diphosphate + CDP-1,2-diisotetradecanoylglycerol (12-methyl-tridecanoyl, iso-C14) | cytosol | - | 709991.5.peg.517 | -
PSSAI14: isotetradecanoyl-CDPdiacylglycerol-serine O-phosphatidyltransferase | CDP-1,2-diisotetradecanoylglycerol (12-methyl-tridecanoyl, iso-C14) + L-serine → H+ + CMP + Phosphatidylserine (12-methyl-tridecanoyl, iso-C14) | cytosol | - | 709991.5.peg.3339 | -
PSDI14: isotetradecanoyl-phosphatidylserine decarboxylase | H+ + Phosphatidylserine (12-methyl-tridecanoyl, iso-C14) → CO2 + Phosphatidylethanolamine (12-methyl-tridecanoyl, iso-C14) | cytosol | - | 709991.5.peg.516 | -
PLIPA1G120: Phospholipase A1 (phosphatidylglycerol, n-C12:0) | H2O + Phosphatidylglycerol (didodecanoyl, n-C12:0) → H+ + laurate + 2-Acyl-sn-glycero-3-phosphoglycerol (n-C12:0) | cytosol | - | 709991.5.peg.404 | -
PLIPA1G140: Phospholipase A1 (phosphatidylglycerol, n-C14:0) | H2O + Phosphatidylglycerol (ditetradecanoyl, n-C14:0) → H+ + tetradecanoate (n-C14:0) + 2-Acyl-sn-glycero-3-phosphoglycerol (n-C14:0) | cytosol | - | 709991.5.peg.404 | -
PLIPA1G141: Phospholipase A1 (phosphatidylglycerol, n-C14:1) | H2O + Phosphatidylglycerol (ditetradec-7-enoyl, n-C14:1) → H+ + tetradecenoate (n-C14:1) + 2-Acyl-sn-glycero-3-phosphoglycerol (n-C14:1) | cytosol | - | 709991.5.peg.404 | -
PLIPA1G160: Phospholipase A1 (phosphatidylglycerol, n-C16:0) | H2O + Phosphatidylglycerol (dihexadecanoyl, n-C16:0) → H+ + Hexadecanoate (n-C16:0) + 2-Acyl-sn-glycero-3-phosphoglycerol (n-C16:0) | cytosol | - | 709991.5.peg.404 | -
PLIPA1G161: Phospholipase A1 (phosphatidylglycerol, n-C16:1) | H2O + Phosphatidylglycerol (dihexadec-9-enoyl, n-C16:1) → H+ + Hexadecenoate (n-C16:1) + 2-Acyl-sn-glycero-3-phosphoglycerol (n-C16:1) | cytosol | - | 709991.5.peg.404 | -
PLIPA1G181: Phospholipase A1 (phosphatidylglycerol, n-C18:1) | H2O + Phosphatidylglycerol (dioctadec-11-enoyl, n-C18:1) → H+ + octadecenoate (n-C18:1) + 2-Acyl-sn-glycero-3-phosphoglycerol (n-C18:1) | cytosol | - | 709991.5.peg.404 | -
PLIPA2G120: Phospholipase A2 (phosphatidylglycerol, n-C12:0) | H2O + Phosphatidylglycerol (didodecanoyl, n-C12:0) → H+ + laurate + 1-Acyl-sn-glycero-3-phosphoglycerol (n-C12:0) | cytosol | - | 709991.5.peg.404 | -
PLIPA2G140: Phospholipase A2 (phosphatidylglycerol, n-C14:0) | H2O + Phosphatidylglycerol (ditetradecanoyl, n-C14:0) → H+ + tetradecanoate (n-C14:0) + 1-Acyl-sn-glycero-3-phosphoglycerol (n-C14:0) | cytosol | - | 709991.5.peg.404 | -
PLIPA2G141: Phospholipase A2 (phosphatidylglycerol, n-C14:1) | H2O + Phosphatidylglycerol (ditetradec-7-enoyl, n-C14:1) → H+ + tetradecenoate (n-C14:1) + 1-Acyl-sn-glycero-3-phosphoglycerol (n-C14:1) | cytosol | - | 709991.5.peg.404 | -
PLIPA2G160: Phospholipase A2 (phosphatidylglycerol, n-C16:0) | H2O + Phosphatidylglycerol (dihexadecanoyl, n-C16:0) → H+ + Hexadecanoate (n-C16:0) + 1-Acyl-sn-glycero-3-phosphoglycerol (n-C16:0) | cytosol | - | 709991.5.peg.404 | -
PLIPA2G161: Phospholipase A2 (phosphatidylglycerol, n-C16:1) | H2O + Phosphatidylglycerol (dihexadec-9-enoyl, n-C16:1) → H+ + Hexadecenoate (n-C16:1) + 1-Acyl-sn-glycero-3-phosphoglycerol (n-C16:1) | cytosol | - | 709991.5.peg.404 | -
PLIPA2G181: Phospholipase A2 (phosphatidylglycerol, n-C18:1) | H2O + Phosphatidylglycerol (dioctadec-11-enoyl, n-C18:1) → H+ + octadecenoate (n-C18:1) + 1-Acyl-sn-glycero-3-phosphoglycerol (n-C18:1) | cytosol | - | 709991.5.peg.404 | -

Genes: 709991.5.peg.3750, 709991.5.peg.3191, 709991.5.peg.204, 709991.5.peg.1757, 709991.5.peg.2723, 709991.5.peg.997, 709991.5.peg.3524, 709991.5.peg.1667, 709991.5.peg.517, 709991.5.peg.1779, 709991.5.peg.3549, 709991.5.peg.3548, 709991.5.peg.3543, 709991.5.peg.3557, 709991.5.peg.1247, 709991.5.peg.404, 709991.5.peg.516, 709991.5.peg.3339